Calvin-Benson-Bassham cycle in an organism or community that the file does not name
Subsystem of Generated by homology with MetaCyc database (JunGeng/Microbiota-D3), a genome-scale metabolic model of an organism or community that the file does not name. It holds 7 reactions and 7 genes.

1. fructose-bisphosphate aldolase;fructose-1,6-bisphosphate aldolase;D-fructose-1,6-bisphosphate D-glyceraldehyde-3-phosphate-lyase (glycerone-phosphate-forming);fructose bisphosphate aldolase;D-fructose 1,6-bisphosphate aldolase (F16ALDOLASE-RXN), EC 4.1.2.13
   beta-D-fructose 1,6-bisphosphate <-> glycerone phosphate + D-glyceraldehyde 3-phosphate  (system)
   Genes: WP_009245138.1

2. triose phosphate isomerase;D-glyceraldehyde-3-phosphate aldose-ketose-isomerase;triosephosphate isomerase;triose-phosphate isomerase (TRIOSEPISOMERIZATION-RXN), EC 5.3.1.1
   D-glyceraldehyde 3-phosphate <-> glycerone phosphate  (system)
   Genes: WP_024854564.1 or WP_024854565.1

3. transketolase;D-fructose 6-phosphate:D-glyceraldehyde-3-phosphate glycolaldehydetransferase (2TRANSKETO-RXN), EC 2.2.1.1
   D-erythrose 4-phosphate + D-xylulose 5-phosphate <-> beta-D-fructofuranose 6-phosphate + D-glyceraldehyde 3-phosphate  (system)
   Genes: WP_024853284.1 or WP_024853860.1

4. transketolase;sedoheptulose-7-phosphate:D-glyceraldehyde-3-phosphate glycoaldehyde transferase (1TRANSKETO-RXN), EC 2.2.1.1
   Sedoheptulose7-phosphate + D-glyceraldehyde 3-phosphate <-> ribose-5-phosphate + D-xylulose 5-phosphate  (system)
   Genes: WP_024853284.1 or WP_024853860.1

5. ribose-5-phosphate isomerase;ribose-5-phosphate isomerase A;ribose 5-phosphate isomerase (RIB5PISOM-RXN), EC 5.3.1.6
   ribose-5-phosphate <-> D-ribulose 5-phosphate  (system)
   Genes: WP_009245146.1

6. ribulose-phosphate 3-epimerase;ribulose phosphate 3-epimerase;pentose-5-phosphate 3-epimerase (RIBULP3EPIM-RXN), EC 5.1.3.1
   D-ribulose 5-phosphate <-> D-xylulose 5-phosphate  (system)
   Genes: WP_024854312.1

7. phosphoglycerate kinase;3-phosphoglycerate kinase (PHOSGLYPHOS-RXN), EC 2.7.2.3
   ATP + 3-phospho-D-glycerate <-> ADP + 3-phospho-D-glyceroyl-phosphate  (system)
   Genes: WP_024854564.1